NAD metabolism in Prevotella bryantii C21a
Subsystem of AGORA 1.03 Prevotella bryantii C21a, a genome-scale metabolic model of Prevotella bryantii C21a. It holds 19 reactions and 16 genes.

- L-aspartate(1-) + H2O + O2 -> Hydrogen peroxide + Ammonium + Oxaloacetate in the cytosol. L-aspartate oxidase (EC 1.4.3.16, 1.4.3.2), encoded by g.208709.CDS.1304.
- L-aspartate(1-) + Fumarate -> H+ + Iminoaspartate + Succinate in the cytosol. L-aspartate oxidase (EC 1.5.99), no gene assigned.
- Dihydroxyacetone phosphate + Iminoaspartate -> 2 H2O + phosphate + quinolinate(2-) in the cytosol. quinolinate synthase (EC 2.5.1.72), encoded by g.208709.CDS.1022.
- 2 H+ + 5-Phospho-alpha-D-ribose 1-diphosphate + quinolinate(2-) -> CO2 + Nicotinate D-ribonucleotide + Diphosphate in the cytosol. Nicotinate-Nucleotide Diphosphorylase (Carboxylating) (EC 2.4.2.19), encoded by g.208709.CDS.1735 or g.208709.CDS.57.
- ATP + H+ + Nicotinate D-ribonucleotide -> Deamino-NAD+ + Diphosphate in the cytosol. Nicotinate-Nucleotide Adenylyltransferase (EC 2.7.7.1, 2.7.7.18), encoded by g.208709.CDS.1818 or g.208709.CDS.1818.
- ATP + Deamino-NAD+ + Ammonium -> AMP + H+ + NAD+ + Diphosphate in the cytosol. NAD synthase (nh3) (EC 6.3.1.5, 6.3.5.1), encoded by g.208709.CDS.1487.
- ATP + Deamino-NAD+ + L-glutamine + H2O -> AMP + L-glutamate(1-) + H+ + NAD+ + Diphosphate in the cytosol. NAD Synthase (Glutamine-Hydrolysing) (EC 6.3.5.1), encoded by g.208709.CDS.1487.
- 5,6-Dimethylbenzimidazole + Nicotinate D-ribonucleotide -> N1-(5-Phospho-alpha-D-ribosyl)-5,6-dimethylbenzimidazole + H+ + Nicotinate in the cytosol. Nicotinate-nucleotide dimethylbenzimidazole phosphoribosyltransferase (EC 2.4.2.21), encoded by g.208709.CDS.35.
- H+ + Nicotinate + 5-Phospho-alpha-D-ribose 1-diphosphate -> Nicotinate D-ribonucleotide + Diphosphate in the cytosol. NAPRTase (EC 2.4.2.11), no gene assigned.
- H2O + Nicotinate D-ribonucleotide -> Nicotinate D-ribonucleoside + phosphate in the cytosol. Nicotinate D-Ribonucleotide Phosphohydrolase (EC 3.1.3.-, 3.1.3.5), encoded by g.208709.CDS.1616 or g.208709.CDS.1267 or g.208709.CDS.1422 or g.208709.CDS.2419.
- H+ + Nicotinate + alpha-D-Ribose 1-phosphate <-> Nicotinate D-ribonucleoside + phosphate in the cytosol. nucleotide phosphatase (EC 2.4.2.1), encoded by g.208709.CDS.490 or g.208709.CDS.384 or g.208709.CDS.1382.
- L-aspartate(1-) + O2 -> Hydrogen peroxide + H+ + Iminoaspartate in the cytosol. L-aspartate oxidase (EC 1.4.3.16), encoded by g.208709.CDS.1304.
- ATP + NAD+ -> ADP + H+ + NADP+ in the cytosol. NAD Kinase (EC 2.7.1.23), encoded by g.208709.CDS.1110.
- dTTP + NAD+ -> dTDP + H+ + NADP+ in the cytosol. NAD kinase (dTTP) (EC 2.7.1.23), encoded by g.208709.CDS.1110.
- H2O + NAD+ -> ADPribose + H+ + Nicotinamide in the cytosol. NAD Nucleosidase (EC 3.2.2.5, 3.2.2.6, 3.5.1.-), no gene assigned.
- H2O + Nicotinamide -> Nicotinate + Ammonium in the cytosol. nicotinamidase (EC 3.5.1.19), no gene assigned.
- phosphate + N-Ribosylnicotinamide <-> H+ + Nicotinamide + alpha-D-Ribose 1-phosphate in the cytosol. Purine-Nucleoside Phosphorylase (EC 2.4.2, 2.4.2.1), encoded by g.208709.CDS.384 or g.208709.CDS.490 or g.208709.CDS.1382.
- ATP + H+ + NMN -> NAD+ + Diphosphate in the cytosol. nicotinamide-nucleotide adenylyltransferase (EC 2.7.7.1, 2.7.7.18), encoded by g.208709.CDS.1818.
- ADP + H+ + NMN -> ATP + N-Ribosylnicotinamide in the cytosol. NMN phosphatase, encoded by g.208709.CDS.1980.